# Pantothenate and CoA biosynthesis - Klebsiella sp. LTGPAF-6F
KEGG pathway kll00770
Organism: Klebsiella sp. LTGPAF-6F (Prokaryotes > Bacteria > Enterobacteria > Klebsiella)
Genes are placed on KEGG's reference pathway by orthology. The organism may not use every step.
Class: Metabolism > Metabolism of cofactors and vitamins

Pantothenate biosynthesis, valine/L-aspartate => pantothenate (module M00119, complete in this genome)
1) L-Valine <=> 3-Methyl-2-oxobutanoic acid. L-Valine + 2-Oxoglutarate <=> 3-Methyl-2-oxobutanoic acid + L-Glutamate (R01214, EC 2.6.1.42). Catalysed by branched-chain amino acid aminotransferase: BJF97_00760, BJF97_10855, BJF97_31570.
2) 3-Methyl-2-oxobutanoic acid => 2-Dehydropantoate. 5,10-Methylenetetrahydrofolate + 3-Methyl-2-oxobutanoic acid + H2O <=> Tetrahydrofolate + 2-Dehydropantoate (R01226, EC 2.1.2.11). Catalysed by 3-methyl-2-oxobutanoate hydroxymethyltransferase: BJF97_05490.
3) 2-Dehydropantoate <=> (R)-Pantoate. (R)-Pantoate + NADP+ <=> 2-Dehydropantoate + NADPH + H+ (R02472, EC 1.1.1.169). Catalysed by 2-dehydropantoate 2-reductase: BJF97_06935, BJF97_15090.
4) New starting compound: L-Aspartate => beta-Alanine. L-Aspartate <=> beta-Alanine + CO2 (R00489, EC 4.1.1.11). Catalysed by aspartate 1-decarboxylase: BJF97_05480.
5) (R)-Pantoate + beta-Alanine => Pantothenate. ATP + (R)-Pantoate + beta-Alanine <=> AMP + Diphosphate + Pantothenate (R02473, EC 6.3.2.1). Catalysed by pantoate--beta-alanine ligase: BJF97_05485.

Coenzyme A biosynthesis, pantothenate => CoA (module M00120, complete in this genome)
1) Pantothenate => D-4'-Phosphopantothenate. ATP + Pantothenate <=> ADP + D-4'-Phosphopantothenate (R03018, EC 2.7.1.33). Catalysed by type I pantothenate kinase: BJF97_01215.
2) D-4'-Phosphopantothenate => (R)-4'-Phosphopantothenoyl-L-cysteine. CTP + D-4'-Phosphopantothenate + L-Cysteine <=> CMP + Diphosphate + (R)-4'-Phosphopantothenoyl-L-cysteine (R04231, EC 6.3.2.5). Catalysed by phosphopantothenoylcysteine decarboxylase / phosphopantothenate---cysteine ligase: BJF97_28115.
3) (R)-4'-Phosphopantothenoyl-L-cysteine => Pantetheine 4'-phosphate. (R)-4'-Phosphopantothenoyl-L-cysteine <=> Pantetheine 4'-phosphate + CO2 (R03269, EC 4.1.1.36). Catalysed by phosphopantothenoylcysteine decarboxylase / phosphopantothenate---cysteine ligase: BJF97_28115.
4) Pantetheine 4'-phosphate <=> Dephospho-CoA. ATP + Pantetheine 4'-phosphate <=> Diphosphate + Dephospho-CoA (R03035, EC 2.7.7.3). Catalysed by pantetheine-phosphate adenylyltransferase: BJF97_28090.
5) Dephospho-CoA => CoA. ATP + Dephospho-CoA <=> ADP + CoA (R00130, EC 2.7.1.24). Catalysed by dephospho-CoA kinase: BJF97_05260.

Further reactions
Pantetheine 4'-phosphate <=> Dephospho-CoA. Dephospho-CoA + H2O <=> Pantetheine 4'-phosphate + AMP (R03036, EC 3.6.1.9). Catalysed by nucleoside triphosphate diphosphatase: BJF97_23410.
CoA + Apo-[acyl-carrier protein] => Acyl-carrier protein + Adenosine 3',5'-bisphosphate. CoA + Apo-[acyl-carrier protein] <=> Adenosine 3',5'-bisphosphate + Acyl-carrier protein (R01625, EC 2.7.8.7, 2.7.8.-). Catalysed by holo-[acyl-carrier protein] synthase: acpS (BJF97_21680); enterobactin synthetase component D / holo-[acyl-carrier protein] synthase: BJF97_08220; 4'-phosphopantetheinyl transferase: BJF97_27235.
Acyl-carrier protein => Pantetheine 4'-phosphate + Apo-[acyl-carrier protein]. Acyl-carrier protein + H2O <=> Pantetheine 4'-phosphate + Apo-[acyl-carrier protein] (R01623, EC 3.1.4.14). Catalysed by acyl carrier protein phosphodiesterase: BJF97_06820.
Pyruvate => (S)-2-Acetolactate. (S)-2-Acetolactate + CO2 <=> 2 Pyruvate (R00226, EC 2.2.1.6). Catalysed by acetolactate synthase I/II/III large subunit: BJF97_00750, BJF97_05140, BJF97_16530, BJF97_28590; acetolactate synthase I/III small subunit: BJF97_05145, BJF97_28585; acetolactate synthase II small subunit: BJF97_00755, BJF97_31575.
(S)-2-Acetolactate => (R)-2,3-Dihydroxy-3-methylbutanoate. (R)-2,3-Dihydroxy-3-methylbutanoate + NADP+ <=> (S)-2-Acetolactate + NADPH + H+ (R04439, EC 1.1.1.86). Catalysed by ketol-acid reductoisomerase: BJF97_00780, BJF97_31960.
(R)-2,3-Dihydroxy-3-methylbutanoate => 3-Methyl-2-oxobutanoic acid. (R)-2,3-Dihydroxy-3-methylbutanoate <=> 3-Methyl-2-oxobutanoic acid + H2O (R04441, EC 4.2.1.9). Catalysed by dihydroxy-acid dehydratase: BJF97_00765, BJF97_31565.
5,6-Dihydrouracil => 3-Ureidopropionate. 5,6-Dihydrouracil + H2O <=> 3-Ureidopropionate (R02269, EC 3.5.2.2). Catalysed by dihydropyrimidinase: BJF97_17455.
3-Ureidopropionate => beta-Alanine. 3-Ureidopropionate + H2O <=> beta-Alanine + CO2 + Ammonia (R00905, EC 3.5.1.6). Catalysed by beta-ureidopropionase / N-carbamoyl-L-amino-acid hydrolase: BJF97_08055, BJF97_31375.
Pantetheine => Pantetheine 4'-phosphate. ATP + Pantetheine <=> ADP + Pantetheine 4'-phosphate (R02971, EC 2.7.1.33). Catalysed by type I pantothenate kinase: BJF97_01215.
N-((R)-Pantothenoyl)-L-cysteine => (R)-4'-Phosphopantothenoyl-L-cysteine. ATP + N-((R)-Pantothenoyl)-L-cysteine <=> ADP + (R)-4'-Phosphopantothenoyl-L-cysteine (R04391, EC 2.7.1.33). Catalysed by type I pantothenate kinase: BJF97_01215.

Modules complete in this genome
Valine/isoleucine biosynthesis, pyruvate => valine / 2-oxobutanoate => isoleucine (M00019)
Pantothenate biosynthesis, valine/L-aspartate => pantothenate (M00119)
Coenzyme A biosynthesis, pantothenate => CoA (M00120)
